D-Glutamine and D-glutamate metabolism in Ligilactobacillus salivarius
Subsystem of Lactobacillus salivarius strain KLA003 (Tjmoutinho/Lactobacillus), a genome-scale metabolic model of Ligilactobacillus salivarius. It holds 3 reactions and 3 genes.
The model file names no subsystems; reactions are grouped by the subsystem or pathway that their identifiers have in BiGG, VMH, KEGG or MetaCyc, so a group may be only a fragment of its pathway.

1. glutamate racemase (rxn00193_c), EC 5.1.1.3
   L-Glutamate <=> D-Glutamate  (cytosol)
   Genes: 1624__SBML_DOTSSBML_DOT__peg_._81 or 1624__SBML_DOTSSBML_DOT__peg_._744

2. UDP-N-acetylmuramoyl-L-alanine:D-glutamate ligase(ADP-forming) (rxn02008_c), EC 6.3.2.9
   ATP + D-Glutamate + UDP-N-acetylmuramoyl-L-alanine => ADP + Phosphate + H+ + UDP-N-acetylmuramoyl-L-alanyl-D-glutamate  (cytosol)
   Genes: 1624__SBML_DOTSSBML_DOT__peg_._1592

3. UDP-N-acetylmuramate:L-alanine ligase (ADP-forming) (rxn02286_c), EC 6.3.2.8
   ATP + L-Alanine + UDP-MurNAc => ADP + Phosphate + H+ + UDP-N-acetylmuramoyl-L-alanine  (cytosol)